LF_bin_17_pep (JianfengLiu1/Biohydrogen_GEMs_iMeta): Exchange and demand reactions
Organism: an organism or community that the file does not name
5 reactions.

Boundary reactions, extracellular space, both ways: 2-Oxobutanoate; Cellobiose.
Boundary reactions, cytosol, leaves the system: 5'-deoxyribose; Aminoacetaldehyde; Siroheme.